One subsystem of SRR9220241.asm1 (Gibbons-Lab/2021_microbiome_course_data), a genome-scale metabolic model of an organism or community that the file does not name: 6 reactions.
The model file names no subsystems; reactions are grouped by the subsystem or pathway that their identifiers have in BiGG, VMH, KEGG or MetaCyc, so a group may be only a fragment of its pathway.

1. Acetamide transport, extracellular
   Acetamide [extracellular space] => Acetamide [cytosol]
   MetaNetX MNXR95496

2. Release of biotin across the basolatral membrane
   Biotin [cytosol] <=> Biotin [extracellular space]
   Rhea 28458, 28459; MetaNetX MNXR96333

3. DHPt
   4,5-dihydroxy-2,3-pentanedione [cytosol] => 4,5-dihydroxy-2,3-pentanedione [extracellular space]

4. IBTOLt
   Isobutanol [cytosol] => Isobutanol [extracellular space]

5. Transport of (R)-Pantothenate
   (R)-Pantothenate [extracellular space] <=> (R)-Pantothenate [cytosol]
   Rhea 34975, 34976; MetaNetX MNXR103051

6. Thiamine transprot (passive - red blood cell)
   Thiamin [extracellular space] <=> Thiamin [cytosol]
   MetaNetX MNXR131128

Subsystem: Transport of unknown mechanism